# Sulfur cycle - Stenotrophomonas maltophilia D457
KEGG pathway smz01320
Organism: Stenotrophomonas maltophilia D457 (Prokaryotes > Bacteria > other Gammaproteobacteria > Stenotrophomonas)
Genes are placed on KEGG's reference pathway by orthology. The organism may not use every step.
Class: Pathway map

Reactions:
- Sulfite => Hydrogen sulfide. Hydrogen sulfide + 3 NADP+ + 3 H2O <=> Sulfite + 3 NADPH + 3 H+ (R00858, EC 1.8.1.2). Catalysed by sulfite reductase (NADPH) flavoprotein alpha-component: SMD_1061, cysJ (SMD_2430), SMD_3819.
- Thiosulfate => Tetrathionate. 2 Thiosulfate + 2 Ferricytochrome c <=> Tetrathionate + 2 Ferrocytochrome c (R00029, EC 1.8.2.2). Catalysed by thiosulfate dehydrogenase: SMD_1692.
- Hydrogen sulfide => L-Cysteine. O-Acetyl-L-serine + Hydrogen sulfide <=> L-Cysteine + Acetate (R00897, EC 2.5.1.47). Catalysed by cysteine synthase: cysK (SMD_3397), SMD_3681.
